One subsystem of PST_model (zhaoxin1010/zhaoxin), a genome-scale metabolic model of an organism or community that the file does not name: 3 reactions.
The model file names no subsystems; reactions are grouped by the subsystem or pathway that their identifiers have in BiGG, VMH, KEGG or MetaCyc, so a group may be only a fragment of its pathway.

1. Glycerol:NAD+ oxidoreductase, EC 1.1.1.-, 1.1.1.1, 1.1.1.21
   Glycerol + NAD ⇌ D_Glyceraldehyde + H + NADH  (cytosol)

2. D-Glyceraldehyde:NAD+ oxidoreductase, EC 1.2.1.3
   D_Glyceraldehyde + H2O + NAD → Glycerate + 2 H + NADH  (cytosol)

3. ATP:glycerol 3-phosphotransferase, EC 2.7.1.30
   ATP + Glycerol ⇌ ADP + Glycerol_3_phosphate  (cytosol)

Subsystem: Glycerolipid metabolism